# Thiamine metabolism - Streptococcus parasanguinis FW213
KEGG pathway scf00730
Organism: Streptococcus parasanguinis FW213 (Prokaryotes > Bacteria > Bacilli > Streptococcus)
Projected from a reference pathway through KEGG orthologs, so not all of it need apply to this organism.
Class: Metabolism > Metabolism of cofactors and vitamins

Reactions
* Adenylyl-[sulfur-carrier protein] => Thiocarboxy-[sulfur-carrier protein]. [Enzyme]-S-sulfanylcysteine + Adenylyl-[sulfur-carrier protein] + Reduced acceptor <=> AMP + Thiocarboxy-[sulfur-carrier protein] + [Enzyme]-cysteine + Acceptor (R07461, EC 2.8.1.4). Catalysed by tRNA uracil 4-sulfurtransferase: thiI (Spaf_1270).
* Thiamin monophosphate => Thiamine. Thiamin monophosphate + H2O <=> Thiamine + Orthophosphate (R02135, EC 3.1.3.100). Catalysed by ribosome biogenesis GTPase / thiamine phosphate phosphatase: rsgA (Spaf_1909).
* Thiamine => Thiamin diphosphate. ATP + Thiamine <=> AMP + Thiamin diphosphate (R00619, EC 2.7.6.2). Catalysed by thiamine pyrophosphokinase: Spaf_1907.
* Thiamin diphosphate => Thiamin monophosphate. Thiamin diphosphate + H2O <=> Thiamin monophosphate + Orthophosphate (R00615, EC 3.6.1.-). Catalysed by ribosome biogenesis GTPase / thiamine phosphate phosphatase: rsgA.
* Thiamin diphosphate => Thiamin triphosphate. Thiamin diphosphate + ADP <=> Thiamin triphosphate + AMP (R11319, EC 2.7.4.3). Catalysed by adenylate kinase: Spaf_0141.
* [Enzyme]-cysteine + L-Cysteine => [Enzyme]-S-sulfanylcysteine. [Enzyme]-cysteine + L-Cysteine <=> [Enzyme]-S-sulfanylcysteine + L-Alanine (R07460, EC 2.8.1.7). Catalysed by cysteine desulfurase: iscS (Spaf_0985), iscS2 (Spaf_1271).
